Riboflavin metabolism in Listeria seeligeri serovar 1/2b (strain ATCC 35967 / DSM 20751 / CIP 100100 / SLCC 3954)
Subsystem of Path2Models BMID000000141175, a genome-scale metabolic model of Listeria seeligeri serovar 1/2b (strain ATCC 35967 / DSM 20751 / CIP 100100 / SLCC 3954). It holds 5 reactions and 7 genes.
The model assigns no subsystems; reactions are grouped by the KEGG pathway of their KEGG reaction, so a group may be only a fragment of its pathway. Arrows are two-way because the pipeline did not curate directions.

1. ATP:FMN adenylyltransferase, EC 2.7.7.2
   H(+) + ATP + flavin mononucleotide ⇌ diphosphate(3-) + FAD  (intracellular)
   Genes: LSE_RS06190 [lse_1245] or MetaCyc_GI10_659_MONOMER
   KEGG R00161

2. ATP:riboflavin 5'-phosphotransferase, EC 2.7.1.26
   H(+) + flavin mononucleotide + ADP ⇌ riboflavin + ATP  (intracellular)
   Genes: LSE_RS06190 [lse_1245] or MetaCyc_GI10_659_MONOMER or MetaCyc_GI10_1268_MONOMER
   KEGG R00549

3. CTP:riboflavin 5'-phosphotransferase, EC 2.7.1.161
   H(+) + CDP + flavin mononucleotide ⇌ riboflavin + CTP(3-)  (intracellular)
   Genes: LSE_RS06190 [lse_1245]
   KEGG R08574

4. FMNH2:NADP+ oxidoreductase, EC 1.5.1.-, 1.5.1.29, 1.5.1.38, 1.5.1.39
   2 H(+) + flavin mononucleotide + NADPH ⇌ FMNH2 + NADP(+)  (intracellular)
   Genes: LSE_RS04300 [lse_0855] or MetaCyc_GI10_877_MONOMER
   KEGG R05706

5. FMNH2:NAD+ oxidoreductase, EC 1.5.1.-, 1.5.1.29, 1.5.1.39, 1.5.1.41, 1.5.1.42
   2 H(+) + NADH(2-) + flavin mononucleotide ⇌ FMNH2 + NAD(+)  (intracellular)
   Genes: LSE_RS04300 [lse_0855] or MetaCyc_GI10_420_MONOMER or MetaCyc_GI10_2448_MONOMER
   KEGG R05705